iCTH775 (maranasgroup/iCTH669): Biotin metabolism
Organism: an organism or community that the file does not name
10 reactions and 6 genes.
The model file names no subsystems; reactions are grouped by the subsystem or pathway that their identifiers have in BiGG, VMH, KEGG or MetaCyc, so a group may be only a fragment of its pathway.

reaction | equation | compartment | EC | gene rule | PMID
Biotin acetyl CoA carboxylase ligase | ATP_c + biotin + H plus c → Biotinyl 5 AMP c + PPi_c | cytosol | 6.2.1.11, 6.3.4.9, 6.3.4.10, 6.3.4.11, 6.3.4.15 | CLO1313_RS00890_CDS_1 | -
s-adenosyl-l-methionine+malonyl-[ACP] o-methyltransferase | S Adenosyl L methionine c + Malonyl acyl carrierprotein c ⇌ S Adenosyl homocysteine c + Malonyl-[acp] methyl ester | cytosol | 2.1.1.197 | GenBank_biotin_biosynthesis_protein_BioC | -
malonyl-ACP-methyl-ester:malonyl-ACP c-acetyltransferase | Malonyl-[acp] methyl ester + Malonyl acyl carrierprotein c → CO2_c + 3-Ketoglutaryl-[acp] methyl ester + acyl carrier protein (ACP) | cytosol | 2.3.1.179 | GenBank_3__oxoacyl__acyl__carrier__protein_synthase_2 | -
3-hydroxyglutaryl-acp-methyl-ester:NADP+ oxidoreductase | 3-Ketoglutaryl-[acp] methyl ester + NADPH_c + H plus c ⇌ NADP_c + 3-hydroxyglutaryl-[acp] methyl ester | cytosol | 1.1.1.100 | GenBank_3__oxoacyl__acyl__carrier__protein_reductase | -
3-hydroxyglutaryl-acp methyl-ester hydro-lyase | 3-hydroxyglutaryl-[acp] methyl ester ⇌ H2O_c + Enoylglutaryl-[acp] methyl ester | cytosol | 1.1.1.100 | GenBank_3__oxoacyl__acyl__carrier__protein_reductase | -
glutaryl-acp-methyl-ester:NADP+ oxidoreductase | Enoylglutaryl-[acp] methyl ester + NADPH_c + 2 H plus c ⇌ NADP_c + Glutaryl-[acp] methyl ester | cytosol | 1.3.1.10 | GenBank_beta__hydroxyacyl__acyl__carrier__protein_dehydratase_FabZ | -
glutaryl-[acp]-methyl-ester:malonyl-[acyl-carrier protein] C-acyltransferase (decarboxylating) | Glutaryl-[acp] methyl ester + Malonyl acyl carrierprotein c → CO2_c + 3-Ketopimeloyl-[acp] methyl ester + acyl carrier protein (ACP) | cytosol | 2.3.1.179 | GenBank_3__oxoacyl__acyl__carrier__protein_synthase_2 | -
3-hydroxypimeloyl-[acp]-methyl-ester:NADP+ oxidoreductase | 3-Ketopimeloyl-[acp] methyl ester + NADPH_c + H plus c ⇌ 3-Hydroxypimeloyl-[acp] methyl ester + NADP_c | cytosol | 1.1.1.100 | GenBank_3__oxoacyl__acyl__carrier__protein_reductase | -
3-hydroxypimeloyl-[acp]-methyl-ester hydro-lyase | 3-Hydroxypimeloyl-[acp] methyl ester ⇌ Enoylpimeloyl-[acp] methyl ester + H2O_c | cytosol | 4.2.1.59 | GenBank_beta__hydroxyacyl__acyl__carrier__protein_dehydratase_FabZ | -
pimelyl-[acyl-carrier protein]-methyl-ester:NADP+ oxidoreductase | Enoylpimeloyl-[acp] methyl ester + NADPH_c + 2 H plus c ⇌ Pimeloyl-[acyl-carrier protein] methyl ester + NADP_c | cytosol | 1.3.1.10 | GenBank_short__chain_dehydrogenase/reductase_SDR | -

Genes: CLO1313_RS00890_CDS_1, GenBank_biotin_biosynthesis_protein_BioC, GenBank_3__oxoacyl__acyl__carrier__protein_synthase_2, GenBank_3__oxoacyl__acyl__carrier__protein_reductase, GenBank_beta__hydroxyacyl__acyl__carrier__protein_dehydratase_FabZ, GenBank_short__chain_dehydrogenase/reductase_SDR